One subsystem of model_Lplantarum (BioSystemsUM/merlinv4_paper), a genome-scale metabolic model of Lactiplantibacillus plantarum WCFS1: 21 reactions and 24 genes.

reaction | equation | compartment | EC | gene rule | PMID
L-Tyrosine + 2-Oxoglutarate <=> 3-(4-Hydroxyphenyl)pyruvate + L-Glutamate | L-Tyrosine + 2-Oxoglutarate <-> L-Glutamate + 3-(4-Hydroxyphenyl)pyruvate | inside | 2.6.1.5, 2.6.1.1, 2.6.1.9, 2.6.1.57 | lp_1739 or lp_2551 or lp_3207 | -
L-Phenylalanine + 2-Oxoglutarate <=> Phenylpyruvate + L-Glutamate | 2-Oxoglutarate + L-Phenylalanine <-> L-Glutamate + Phenylpyruvate | inside | 2.6.1.5, 2.6.1.1, 2.6.1.9, 2.6.1.57 | lp_1739 or lp_3207 or lp_2551 | -
Chorismate + L-Glutamine <=> Anthranilate + Pyruvate + L-Glutamate | Chorismate + L-Glutamine <-> L-Glutamate + Anthranilate + Pyruvate | inside | 4.1.3.27 | lp_1652 or lp_1653 | -
Chorismate + Ammonia <=> Anthranilate + Pyruvate + H2O | Ammonia + Chorismate <-> H2O + Anthranilate + Pyruvate | inside | 4.1.3.27 | lp_1652 or lp_1653 | -
N-(5-Phospho-D-ribosyl)anthranilate + Diphosphate <=> Anthranilate + 5-Phospho-alpha-D-ribose 1-diphosphate | Diphosphate + N-(5-Phospho-D-ribosyl)anthranilate <-> Anthranilate + 5-Phospho-alpha-D-ribose 1-diphosphate | inside | 2.4.2.18 | lp_1654 | -
Prephenate <=> Phenylpyruvate + H2O + CO2 | Prephenate <-> H2O + Phenylpyruvate + CO2 | inside | 4.2.1.91, 4.2.1.51 | lp_2036 | -
Prephenate + NAD+ <=> 3-(4-Hydroxyphenyl)pyruvate + CO2 + NADH + H+ | Prephenate + NAD+ <-> H+ + NADH + 3-(4-Hydroxyphenyl)pyruvate + CO2 | inside | 1.3.1.12 | lp_2034 | -
Oxaloacetate + L-Arogenate <=> L-Aspartate + Prephenate | L-Arogenate + Oxaloacetate <-> L-Aspartate + Prephenate | inside | 2.6.1.57, 2.6.1.78 | lp_3207 | -
L-Arogenate <=> L-Phenylalanine + H2O + CO2 | L-Arogenate <-> H2O + L-Phenylalanine + CO2 | inside | 4.2.1.91, 4.2.1.51 | lp_2036 | -
Phosphoenolpyruvate + D-Erythrose 4-phosphate + H2O <=> 2-Dehydro-3-deoxy-D-arabino-heptonate 7-phosphate + Orthophosphate | Phosphoenolpyruvate + H2O + D-Erythrose 4-phosphate <-> 2-Dehydro-3-deoxy-D-arabino-heptonate 7-phosphate + Orthophosphate | inside | 2.5.1.54 | lp_1085 | -
2-Dehydro-3-deoxy-D-arabino-heptonate 7-phosphate <=> 3-Dehydroquinate + Orthophosphate | 2-Dehydro-3-deoxy-D-arabino-heptonate 7-phosphate <-> 3-Dehydroquinate + Orthophosphate | inside | 4.2.3.4 | lp_1086 | -
3-Dehydroquinate <=> 3-Dehydroshikimate + H2O | 3-Dehydroquinate <-> H2O + 3-Dehydroshikimate | inside | 4.2.1.10 | lp_2798 or lp_3493 | -
Shikimate + NADP+ <=> 3-Dehydroshikimate + NADPH + H+ | Shikimate + NADP+ <-> H+ + NADPH + 3-Dehydroshikimate | inside | 1.1.1.282, 1.1.1.25 | lp_1084 or lp_3498 or lp_3494 or lp_3499 | -
ATP + Shikimate <=> ADP + Shikimate 3-phosphate | Shikimate + ATP <-> ADP + Shikimate 3-phosphate | inside | 2.7.1.71 | lp_2033 | -
Phosphoenolpyruvate + Shikimate 3-phosphate <=> Orthophosphate + 5-O-(1-Carboxyvinyl)-3-phosphoshikimate | Phosphoenolpyruvate + Shikimate 3-phosphate <-> 5-O-(1-Carboxyvinyl)-3-phosphoshikimate + Orthophosphate | inside | 2.5.1.19 | lp_2035 | -
5-O-(1-Carboxyvinyl)-3-phosphoshikimate <=> Chorismate + Orthophosphate | 5-O-(1-Carboxyvinyl)-3-phosphoshikimate <-> Chorismate + Orthophosphate | inside | 4.2.3.5 | lp_2037 | -
N-(5-Phospho-D-ribosyl)anthranilate <=> 1-(2-Carboxyphenylamino)-1-deoxy-D-ribulose 5-phosphate | N-(5-Phospho-D-ribosyl)anthranilate <-> 1-(2-Carboxyphenylamino)-1-deoxy-D-ribulose 5-phosphate | inside | 5.3.1.24 | lp_1656 or lp_2556 | -
1-(2-Carboxyphenylamino)-1-deoxy-D-ribulose 5-phosphate <=> Indoleglycerol phosphate + CO2 + H2O | 1-(2-Carboxyphenylamino)-1-deoxy-D-ribulose 5-phosphate <-> H2O + Indoleglycerol phosphate + CO2 | inside | 4.1.1.48 | lp_1655 | -
L-Serine + Indoleglycerol phosphate <=> L-Tryptophan + D-Glyceraldehyde 3-phosphate + H2O | Indoleglycerol phosphate + L-Serine <-> H2O + L-Tryptophan + D-Glyceraldehyde 3-phosphate | inside | 4.2.1.20 | lp_1657 or (lp_1658 and lp_1657) | -
L-Serine + Indole <=> L-Tryptophan + H2O | Indole + L-Serine <-> H2O + L-Tryptophan | inside | 4.2.1.122, 4.2.1.20 | lp_1658 or lp_1657 | -
Indoleglycerol phosphate <=> Indole + D-Glyceraldehyde 3-phosphate | Indoleglycerol phosphate <-> Indole + D-Glyceraldehyde 3-phosphate | inside | 4.1.2.8, 4.2.1.20 | lp_1658 or lp_1657 | -

Genes: lp_1739, lp_2551, lp_3207, lp_2036, lp_1658, lp_1657, lp_1086, lp_2798, lp_3493, lp_2037, lp_2034, lp_1655, lp_1654, lp_2035, lp_1085, lp_1652, lp_1653, lp_1084, lp_3498, lp_3494, lp_3499, lp_2033, lp_1656, lp_2556

Subsystem: Phenylalanine, tyrosine and tryptophan biosynthesis